Histidine metabolism in an organism or community that the file does not name
Subsystem of Ochrobactrum_A_rhizosphaerae_MAG_02_testmultiplegenomes (TheMEMOLab/SalmonMicrobialGenomeAtlas_SMGA), a genome-scale metabolic model of an organism or community that the file does not name. It holds 17 reactions and 24 genes.

1. ATP phosphoribosyltransferase (ATPPRT), EC 2.4.2.17
   ATP + 5-Phospho-alpha-D-ribose 1-diphosphate -> Diphosphate + 1-(5-Phosphoribosyl)-ATP  (cytosol)
   Genes: Ochrobactrum_A_rhizosphaerae_MAG_02__testmultiplegenomes.RAST.CDS.3189 or Ochrobactrum_A_rhizosphaerae_MAG_02__testmultiplegenomes.RAST.CDS.3190

2. phosphoribosyl-ATP pyrophosphatase (PRATPP), EC 3.6.1.31
   H2O + 1-(5-Phosphoribosyl)-ATP -> H+ + Diphosphate + 1-(5-Phosphoribosyl)-AMP  (cytosol)
   Genes: Ochrobactrum_A_rhizosphaerae_MAG_02__testmultiplegenomes.RAST.CDS.2057

3. phosphoribosyl-AMP cyclohydrolase (PRAMPC), EC 3.5.4.19
   H2O + 1-(5-Phosphoribosyl)-AMP -> 1-(5-Phosphoribosyl)-5-[(5-phosphoribosylamino)methylideneamino]imidazole-4-carboxamide  (cytosol)
   Genes: Ochrobactrum_A_rhizosphaerae_MAG_02__testmultiplegenomes.RAST.CDS.2100

4. 1-(5-phosphoribosyl)-5-[(5-phosphoribosylamino)methylideneamino)imidazole-4-carboxamide isomerase (PRMICI), EC 5.3.1.16
   1-(5-Phosphoribosyl)-5-[(5-phosphoribosylamino)methylideneamino]imidazole-4-carboxamide <-> 5-[(5-phospho-1-deoxyribulos-1-ylamino)methylideneamino]-1-(5-phosphoribosyl)imidazole-4-carboxamide  (cytosol)
   Genes: Ochrobactrum_A_rhizosphaerae_MAG_02__testmultiplegenomes.RAST.CDS.2059

5. Imidazole-glycerol-3-phosphate synthase (IG3PS), EC 2.4.2.-, 4.1.3.-, 4.3.2.
   L-glutamine + 5-[(5-phospho-1-deoxyribulos-1-ylamino)methylideneamino]-1-(5-phosphoribosyl)imidazole-4-carboxamide -> 5-Amino-1-(5-Phospho-D-ribosyl)imidazole-4-carboxamide + D-erythro-1-(Imidazol-4-yl)glycerol 3-phosphate + L-glutamate + H+  (cytosol)
   Genes: Ochrobactrum_A_rhizosphaerae_MAG_02__testmultiplegenomes.RAST.CDS.2060 or Ochrobactrum_A_rhizosphaerae_MAG_02__testmultiplegenomes.RAST.CDS.2058

6. imidazoleglycerol-phosphate dehydratase (IGPDH), EC 4.2.1.19
   D-erythro-1-(Imidazol-4-yl)glycerol 3-phosphate -> H2O + 3-(Imidazol-4-yl)-2-oxopropyl phosphate  (cytosol)
   Genes: Ochrobactrum_A_rhizosphaerae_MAG_02__testmultiplegenomes.RAST.CDS.2062

7. Histidinol-phosphate aminotransferase (EC 2.6.1.9) (HSTPTr)
   2-Oxoglutarate + L-Histidinol phosphate <-> L-glutamate + 3-(Imidazol-4-yl)-2-oxopropyl phosphate  (cytosol)
   Genes: (Ochrobactrum_A_rhizosphaerae_MAG_02__testmultiplegenomes.RAST.CDS.974 or Ochrobactrum_A_rhizosphaerae_MAG_02__testmultiplegenomes.RAST.CDS.2567) and (Ochrobactrum_A_rhizosphaerae_MAG_02__testmultiplegenomes.RAST.CDS.974 or Ochrobactrum_A_rhizosphaerae_MAG_02__testmultiplegenomes.RAST.CDS.2567)

8. Nforglu[c] amidohydrolase (NFORGLUAH), EC 3.5.1.68
   H2O + N-Formyl-L-glutamate <-> Formate + L-glutamate  (cytosol)
   Genes: Ochrobactrum_A_rhizosphaerae_MAG_02__testmultiplegenomes.RAST.CDS.3705 or Ochrobactrum_A_rhizosphaerae_MAG_02__testmultiplegenomes.RAST.CDS.1862

9. histidinol-phosphatase (HISTP), EC 3.1.3.15
   H2O + L-Histidinol phosphate -> L-Histidinol + phosphate  (cytosol)
   Genes: Ochrobactrum_A_rhizosphaerae_MAG_02__testmultiplegenomes.RAST.CDS.1863

10. L-histidinol:NAD+ oxidoreductase (HISTDOX)
   L-Histidinol + NAD+ <-> H+ + L-Histidinal + NADH  (cytosol)
   Genes: Ochrobactrum_A_rhizosphaerae_MAG_02__testmultiplegenomes.RAST.CDS.3500

11. L-histidinal:NAD+ oxidoreductase (HISTLOX)
   H2O + L-Histidinal + NAD+ -> 2 H+ + L-histidine + NADH  (cytosol)
   Genes: Ochrobactrum_A_rhizosphaerae_MAG_02__testmultiplegenomes.RAST.CDS.3500

12. Histidase (HISD)
   L-histidine -> Ammonium + Urocanate  (cytosol)
   Genes: Ochrobactrum_A_rhizosphaerae_MAG_02__testmultiplegenomes.RAST.CDS.3706

13. Urocanase (URCN), EC 4.2.1.49
   H2O + Urocanate -> 4-Imidazolone-5-propanoate  (cytosol)
   Genes: Ochrobactrum_A_rhizosphaerae_MAG_02__testmultiplegenomes.RAST.CDS.3704

14. Imidazolonepropionase (IZPN), EC 3.5.2, 3.5.2.7
   4-Imidazolone-5-propanoate + H2O -> N-Formimidoyl-L-glutamate + H+  (cytosol)
   Genes: Ochrobactrum_A_rhizosphaerae_MAG_02__testmultiplegenomes.RAST.CDS.3707

15. N-Formimino-L-glutamate iminohydrolase (NFLGLNH)
   N-Formimidoyl-L-glutamate + H2O + H+ <-> N-Formyl-L-glutamate + Ammonium  (cytosol)
   Genes: Ochrobactrum_A_rhizosphaerae_MAG_02__testmultiplegenomes.RAST.CDS.3708

16. Imidazole Acetaldeyde Dehydrogenase (IMACTD), EC 1.2.1.3
   H2O + imidazole-4-acetaldehyde + NAD+ -> 2 H+ + imidazol-4-ylacetate + NADH  (cytosol)
   Genes: Ochrobactrum_A_rhizosphaerae_MAG_02__testmultiplegenomes.RAST.CDS.1842 or Ochrobactrum_A_rhizosphaerae_MAG_02__testmultiplegenomes.RAST.CDS.2364 or Ochrobactrum_A_rhizosphaerae_MAG_02__testmultiplegenomes.RAST.CDS.3657 or Ochrobactrum_A_rhizosphaerae_MAG_02__testmultiplegenomes.RAST.CDS.2440 or Ochrobactrum_A_rhizosphaerae_MAG_02__testmultiplegenomes.RAST.CDS.1662

17. iad[c] amidohydrolase (INHINDH)
   H2O + Indole-3-acetamide -> indole-3-acetate + Ammonium  (cytosol)
   Genes: Ochrobactrum_A_rhizosphaerae_MAG_02__testmultiplegenomes.RAST.CDS.2296